S1SBMLmodel (MolecularBioinformatics/NAD-GSMM), a genome-scale metabolic model of Homo sapiens: subsystems with one or two reactions

Objective Function - ATP
- ATP + H2O => ADP + Biomass + H + Orthophosphate in the unknownCompartment1. OF ATP MitoCore Maximum ATP production (ATP hydrolysis), no gene assigned.

Objective Function - Heme
- Heme => Biomass in the unknownCompartment2. OF HEME MitoCore Maximum Heme production, no gene assigned.

Objective Function - Lipid synthesis
- 0.18 Cardiolipin + 0.4 Phosphatidylcholine + 0.34 Phosphatidylethanolamine + 0.3 Phosphatidylserine => Biomass in the unknownCompartment2. OF LIPID MitoCore Maximum lipid synthesis (Mito Inner Membrane), no gene assigned.

Objective Function - Protein Synthesis
- 0.76 L-Alanine + 0.54 L-Arginine + 0.42 L-Asparagine + 0.53 L-Aspartate + 0.07 L-Cysteine + 0.49 L-Glutamine + 0.58 L-Glutamate + 0.81 Glycine + 0.19 L-Histidine + 0.43 L-Isoleucine + 0.82 L-Leucine + 0.89 L-Lysine + 0.23 L-Methionine + 0.39 L-Phenylalanine + 0.62 L-Proline + 0.59 L-Serine + 0.47 L-Threonine + 0.02 L-Tryptophan + 0.24 L-Tyrosine + 0.53 L-Valine => Biomass in the unknownCompartment2. OF PROTEIN MitoCore Maxmium production of amino acids for protein synthesis, no gene assigned.

Electron transport chain CI
- H [unknownCompartment2] + 3.996 Proton Motive Force [unknownCompartment2] + NADH [unknownCompartment2] + 0.002 Oxygen [unknownCompartment2] + 0.999 Ubiquinone [unknownCompartment2] <=> 3.996 Proton Motive Force [unknownCompartment1] + NAD [unknownCompartment2] + 0.002 O2.- [unknownCompartment2] + 0.999 Ubiquinol [unknownCompartment2]. CI MitoCore NADH dehydrogenase (EC 1.6.5.3, 1.6.5.8, 1.6.5.9), encoded by NDUFS7 and NDUFS8 and NDUFV2 and NDUFS3 and NDUFS2 and NDUFV1 and NDUFS1 and MT-ND1 and MT-ND2 and MT-ND3 and MT-ND4 and MT-ND4L and MT-ND5 and MT-ND6 and NDUFS6 and NDUFA12 and NDUFS4 and NDUFA9 and NDUFAB1 and NDUFA2 and NDUFB3 and NDUFA5 and NDUFA6 and NDUFA11 and NDUFB11 and NDUFS5 and NDUFB4 and NDUFA13 and NDUFB7 and NDUFA8 and NDUFB9 and NDUFB10 and NDUFB8 and NDUFC2 and NDUFB2 and NDUFA7 and NDUFA3 and COXFA4 and NDUFB5 and NDUFB1 and NDUFC1 and NDUFA10 and COXFA4L2 and NDUFV3 and NDUFB6.

Electron transport chain CII
- Ubiquinone + Succinate <=> Fumarate + Ubiquinol in the unknownCompartment2. CII MitoCore succinate dehydrogenase (EC 1.3.5.1), encoded by SDHA and SDHB and SDHC.

Electron transport chain CIII
- 2 Ferricytochrome c [unknownCompartment2] + 2 Proton Motive Force [unknownCompartment2] + Ubiquinol [unknownCompartment2] <=> 2 Ferrocytochrome c [unknownCompartment2] + 4 Proton Motive Force [unknownCompartment1] + Ubiquinone [unknownCompartment2]. CIII MitoCore cytochrome c reductase (EC 1.10.2.2), encoded by MT-CYB and CYC1 and CYCS and UQCRFS1 and UQCRB and UQCRH and UQCRC2 and UQCRC1 and UQCR11 and UQCR10 and TTC19.

Electron transport chain CIV
- 4 Ferrocytochrome c [unknownCompartment2] + 8 Proton Motive Force [unknownCompartment2] + Oxygen [unknownCompartment2] => 4 Ferricytochrome c [unknownCompartment2] + 4 Proton Motive Force [unknownCompartment1] + 2 H2O [unknownCompartment2]. CIV MitoCore cytochrome c oxidase (EC 1.9.3.1), encoded by MT-CO1 and MT-CO2 and MT-CO3 and COX4I1 and COX4I2 and COX5A and COX5B and COX6A1 and COX6A2 and COX6B1 and COX6B2 and COX6C and COX7A1 and COX7A2 and COX7A2L and COX7B and COX7C and COX7A2L and COX8A and COX8C.

Electron transport chain CV
- ADP [unknownCompartment2] + H [unknownCompartment2] + 2.7 Proton Motive Force [unknownCompartment1] + Orthophosphate [unknownCompartment2] <=> ATP [unknownCompartment2] + 2.7 Proton Motive Force [unknownCompartment2] + H2O [unknownCompartment2]. CV MitoCore ATP synthase (EC 3.6.3.14, 3.6.3.10, 3.6.3.6), encoded by ATP5F1A and ATP5F1B and ATP5F1C and ATP5F1D and ATP5F1E and ATP5PB and (ATP5MC1 or ATP5MC2 or ATP5MC3) and ATP5PD and ATP5ME and ATP5PF and ATP5MF and ATP5MG and ATP5MGL and ATP5PO and MT-ATP6 and MT-ATP8.

Reductive carboxylation
- Citrate <=> Isocitrate in the unknownCompartment1. ACONT Citrate -> Isocitrate (EC 4.2.1.3), encoded by ACO1.
- Isocitrate + NADP <=> 2-Oxoglutarate + CO2 + NADPH in the unknownCompartment1. ICDHy Isocitrate + NADP(+) -> 2-oxoglutarate + CO(2) + NADPH (EC 1.1.1.42), encoded by IDH1.

Glycerol phosphate shuttle
- sn-Glycerol 3-phosphate + NAD <=> Glycerone phosphate + H + NADH in the unknownCompartment1. G3PD1 sn-Glycerol 3-phosphate + NAD+ --> Glycerone phosphate + NADH + H+ (EC 1.1.1.8), encoded by GPD1 or GPD1L.
- sn-Glycerol 3-phosphate [unknownCompartment1] + Ubiquinone [unknownCompartment2] => Glycerone phosphate [unknownCompartment1] + Ubiquinol [unknownCompartment2]. r0205 sn-Glycerol 3-phosphate + Ubiquinone --> Glycerone phosphate + Ubiquinol (EC 1.1.5.3), encoded by GPD2.

FA and ketone body metabolism / Ketogenesis
- 2 Acetyl-CoA <=> Acetoacetyl-CoA + CoA in the unknownCompartment2. ACACT1rm 2 Acetyl-CoA --> CoA + Acetoacetyl-CoA (EC 2.3.1.9), encoded by ACAT1.

Butanoate metabolism
- ATP + Butanoic acid + CoA => AMP + Butanoyl-CoA + Diphosphate in the unknownCompartment2. FACOAL40im ATP + Butanoic acid + CoA --> AMP + Diphosphate + Butanoyl-CoA (EC 6.2.1.2), encoded by ACSM3 or ACSM6.

Ketone bodies - degradation
- (R)-3-Hydroxybutanoate + NAD <=> Acetoacetate + H + NADH in the unknownCompartment2. BDHm (R)-3-Hydroxybutanoate + NAD+ --> Acetoacetate + NADH + H+ (EC 1.1.1.30), encoded by BDH1.
- Acetoacetate + Succinyl-CoA <=> Acetoacetyl-CoA + Succinate in the unknownCompartment2. OCOAT1m Succinyl-CoA + Acetoacetate --> Succinate + Acetoacetyl-CoA (EC 2.8.3.5), encoded by OXCT1.

Ketogenesis
- Acetoacetyl-CoA + Acetyl-CoA + H2O => CoA + H + (S)-3-Hydroxy-3-methylglutaryl-CoA in the unknownCompartment2. HMGCOASim Acetyl-CoA + H2O + Acetoacetyl-CoA --> S)-3-Hydroxy-3-methylglutaryl-CoA + CoA (EC 2.3.3.10), encoded by HMGCS2. Closed in the default model.

Ketogenesis / Leucine degradation
- (S)-3-Hydroxy-3-methylglutaryl-CoA => Acetoacetate + Acetyl-CoA in the unknownCompartment2. HMGLm (S)-3-Hydroxy-3-methylglutaryl-CoA --> Acetyl-CoA + Acetoacetate (EC 4.1.3.4), encoded by HMGCL.

Propanoate synthesis
- H + (S)-Methylmalonyl-CoA => CO2 + Propanoyl-CoA in the unknownCompartment2. MMCDm (S)-Methylmalonyl-CoA --> Propanoyl-CoA + CO2 (EC 4.1.1.41), encoded by ECHDC1.
- H2O + Propanoyl-CoA <=> CoA + H + Propanoate in the unknownCompartment2. RE2649M H20 + Propanoyl-CoA  -> Propanoate + CoA + H+ (EC 3.1.2.2), encoded by ACOT2.

Threonine degradation
- L-Threonine => 2-Oxobutanoate + Ammonia in the unknownCompartment1. THRD L L-Threonine --> 2-Oxobutanoate + Ammonia (EC 4.3.1.19), encoded by SDS or SDSL.
- 2-Oxobutanoate [unknownCompartment1] + H [unknownCompartment1] + 0.18 Proton Motive Force [unknownCompartment1] => 2-Oxobutanoate [unknownCompartment2] + H [unknownCompartment2] + 0.18 Proton Motive Force [unknownCompartment2]. r1155 2-oxobutanoate transport into mitochondrion, encoded by unknown gene.

Threonine and Methionine degradation
- 2-Oxobutanoate + CoA + NAD => CO2 + NADH + Propanoyl-CoA in the unknownCompartment2. r1154 2-Oxobutanoate + CoA + NAD+ --> Propanoyl-CoA + NADH + CO2 (EC 1.2.4.4, 2.3.1.168, 1.8.1.4), encoded by BCKDHA and BCKDHB and DBT and DLD.
- 2-Hydroxybutanoic acid + NAD <=> 2-Oxobutanoate + H + NADH in the unknownCompartment1. 2HBO 2-Hydroxybutanoic acid + NAD+ --> 2-Oxobutanoate + NADH + H+ (EC 1.1.1.27), encoded by LDHB.

Methionine and Serine degradation
- Homocysteine + L-Serine <=> L-Cystathionine + H2O in the unknownCompartment1. CYSTS L-Serine + L-Homocysteine --> L-Cystathionine + H2O (EC 4.2.1.22), encoded by CBS.
- L-Cystathionine + H2O => 2-Oxobutanoate + L-Cysteine + Ammonia in the unknownCompartment1. CYSTGL L-Cystathionine + H2O --> L-Cysteine + Ammonia + 2-Oxobutanoate (EC 4.4.1.1), encoded by CTH.

Cysteine degradation I
- 3-Sulfino-L-alanine + 2-Oxoglutarate + H <=> 3-Sulfinylpyruvate + L-Glutamate in the unknownCompartment1. 3SALATAi 3-Sulfino-L-alanine + 2-Oxoglutarate --> 3-Sulfinylpyruvate + L-Glutamate (EC 2.6.1.1), encoded by GOT1.
- 3-Sulfinylpyruvate + H2O <=> H + Pyruvate + Sulfite in the unknownCompartment1. 3SPYRSP 3-Sulfinylpyruvate + H2O --> Sulfite + Pyruvate (EC 3.13.1), encoded by COBRAProtein239. Non-Enzymatic

Cysteine degradation III
- L-Cysteine + H2O => H + Hydrogen sulfide + Ammonia + Pyruvate in the unknownCompartment1. r0193 L-Cysteine + H2O --> Hydrogen sulfide + Pyruvate + Ammonia (EC 4.4.1.1), encoded by CTH.

Tryptophan / Lysine Metabolism
- 2-Oxoadipate + CoA + NAD => CO2 + Glutaryl-CoA + NADH in the unknownCompartment2. 2OXOADOXm 2-Oxoadipate + CoA + NAD+ --> Glutaryl-CoA + CO2 + NADH + H+ (EC 1.2.4.2, 2.3.1.61, 1.8.1.4), encoded by OGDH and DLST and DLD.
- Glutaryl-CoA + H + Ubiquinone => Crotonoyl-CoA + CO2 + Ubiquinol in the unknownCompartment2. r0541 Glutaryl-CoA + Q --> QH2 + Crotonoyl-CoA + CO2 (EC 1.3.8.6), encoded by GCDH.

Proline degradation
- L-Proline + Ubiquinone => (S)-1-Pyrroline-5-carboxylate + H + Ubiquinol in the unknownCompartment2. PROD2mB MitoCore Proline + Q --> (S)-1-Pyrroline-5-carboxylate + QH2 (EC 1.5.5.2), encoded by PRODH.

Proline degradation/synthesis
- L-Glutamate 5-semialdehyde <=> (S)-1-Pyrroline-5-carboxylate + H + H2O in the unknownCompartment2. G5SADrm L-Glutamate 5-semialdehyde --> (S)-1-Pyrroline-5-carboxylate + H2O, encoded by COBRAProtein239. Non-Enzymatic

Proline / ornithine degradation
- L-Glutamate 5-semialdehyde + H2O + NAD => L-Glutamate + 2 H + NADH in the unknownCompartment2. r0074 L-Glutamate 5-semialdehyde + NAD+ + H2O --> L-Glutamate + NADH + H+ (EC 1.2.1.88), encoded by ALDH4A1.

Ornithine degradation
- 2-Oxoglutarate + L-Ornithine <=> L-Glutamate + L-Glutamate 5-semialdehyde in the unknownCompartment2. ORNTArm L-Ornithine + 2-Oxoglutarate --> L-Glutamate 5-semialdehyde + L-Glutamate (EC 2.6.1.13), encoded by OAT.

GABA shunt - transport
- 4-Aminobutanoate [unknownCompartment1] <=> 4-Aminobutanoate [unknownCompartment2]. 4ABUTtm 4-aminobutanoate (GABA) mitochondrial transport, encoded by unknown gene.

Glutamate degradation/synthesis
- L-Glutamate + H2O + NAD => 2-Oxoglutarate + H + NADH + Ammonia in the unknownCompartment2. GLUDxm L-Glutamate + NAD+ + H2O --> 2-Oxoglutarate + NH3 + NADH + H+ (EC 1.4.1.3), encoded by GLUD1 or GLUD2.
- L-Glutamate + H2O + NADP => 2-Oxoglutarate + H + NADPH + Ammonia in the unknownCompartment2. GLUDym L-Glutamate + NADP+ + H2O --> 2-Oxoglutarate + NH3 + NADPH + H+ (EC 1.4.1.3), encoded by GLUD1 or GLUD2.

Glutamate degradation/synthesis - cytosolic
- L-Glutamate + H2O + NAD => 2-Oxoglutarate + H + NADH + Ammonia in the unknownCompartment1. GLUDxi L-Glutamate + NAD+ + H2O --> 2-Oxoglutarate + NH3 + NADH + H+ (EC 1.4.1.3), encoded by GLUD1.
- L-Glutamate + H2O + NADP => 2-Oxoglutarate + H + NADPH + Ammonia in the unknownCompartment1. GLUDy L-Glutamate + NADP+ + H2O --> 2-Oxoglutarate + NH3 + NADPH + H+ (EC 1.4.1.3), encoded by GLUD1.

Glutamine synthesis
- ATP + L-Glutamate + Ammonia => ADP + L-Glutamine + H + Orthophosphate in the unknownCompartment1. GLNS ATP + L-Glutamate + NH3 --> ADP + Orthophosphate + L-Glutamine (EC 6.3.1.2), encoded by GLUL.

Glutamine degradation
- L-Glutamine + H2O => L-Glutamate + Ammonia in the unknownCompartment2. GLUNm L-Glutamine + H2O --> L-Glutamate + NH3 (EC 3.5.1.2), encoded by GLS or GLS2.

Glutamine degradation - cytosolic
- L-Glutamine + H2O => L-Glutamate + Ammonia in the unknownCompartment1. GLUN MitoCore L-Glutamine + H2O --> L-Glutamate + NH3 (EC 3.5.1.2), encoded by GLS or CAD.

Serine degradation
- L-Serine => Ammonia + Pyruvate in the unknownCompartment1. r0060 L-Serine --> Pyruvate + Ammonia (EC 4.3.1.17, 4.3.1.19), encoded by SDS or SRR or SDSL.

Citrulline biosynthesis
- 2 ATP + HCO3- + Ammonia => 2 ADP + Carbamoyl phosphate + 2 H + Orthophosphate in the unknownCompartment2. CBPSam 2 ATP + Ammonia + HCO3 --> 2 ADP + Orthophosphate + Carbamoyl phosphate (EC 6.3.4.16), encoded by CPS1.
- Carbamoyl phosphate + L-Ornithine => L-Citrulline + H + Orthophosphate in the unknownCompartment2. OCBTm Carbamoyl phosphate + L-Ornithine --> Orthophosphate + L-Citrulline (EC 2.1.3.3), encoded by OTC.

NOS Signalling
- L-Arginine + H + NADPH + Oxygen => H2O + NADP + N(omega)-Hydroxyarginine in the unknownCompartment1. NOS1 L-Arginine + Oxygen + NADPH + H+ --> N-(omega)-Hydroxyarginine + NADP+ + H2O (EC 1.14.13.39), encoded by NOS2.
- NADPH + N(omega)-Hydroxyarginine + Oxygen => L-Citrulline + H + H2O + NADP + Nitric oxide in the unknownCompartment1. NOS2 NADPH + 2 N-(omega)-Hydroxyarginine + 2 Oxygen + H+ --> NADP+ + 2 Nitric oxide + 2 L-Citrulline + 2 H2O (EC 1.14.13.39), encoded by NOS2.

Glutathione degradation
- Glutathione + H2O => Cys-Gly + L-Glutamate in the unknownCompartment1. r0129 Glutathione + H2O --> Cys-Gly + L-Glutamate (EC 3.4.19.13), encoded by GGT6 or GGT7.
- Cys-Gly + H2O => L-Cysteine + Glycine in the unknownCompartment1. AMPTASECG Cys-Gly + H2O --> L-Cysteine + Glycine (EC 3.4.11.2), encoded by ANPEP.

Glutathione synthesis
- ATP + L-Cysteine + L-Glutamate => ADP + gamma-L-Glutamyl-L-cysteine + H + Orthophosphate in the unknownCompartment1. GLUCYS ATP + L-Glutamate + L-Cysteine --> ADP + Orthophosphate + gamma-L-Glutamyl-L-cysteine (EC 6.3.2.2), encoded by GCLC.
- ATP + gamma-L-Glutamyl-L-cysteine + Glycine => ADP + Glutathione + H + Orthophosphate in the unknownCompartment1. GTHS ATP + gamma-L-Glutamyl-L-cysteine + Glycine --> ADP + Orthophosphate + Glutathione (EC 6.3.2.3), encoded by GSS.

Phenylalanine degradation
- Oxygen + L-Phenylalanine + Tetrahydrobiopterin => Dihydrobiopterin + H2O + L-Tyrosine in the unknownCompartment1. r0399 Tetrahydrobiopterin + L-Phenylalanine + Oxygen --> Dihydrobiopterin + L-Tyrosine + H2O (EC 1.14.16.1), encoded by PAH.
- Dihydrobiopterin + H + NADH <=> NAD + Tetrahydrobiopterin in the unknownCompartment1. DHPR Dihydrobiopterin + NADH + H+ --> Tetrahydrobiopterin + NAD+ (EC 1.5.1.34), encoded by QDPR.

Asparagine synthesis
- L-Aspartate + ATP + L-Glutamine + H2O => AMP + L-Asparagine + L-Glutamate + H + Diphosphate in the unknownCompartment1. ASNS1 ATP + L-Aspartate + L-Glutamine + H2O --> AMP + Diphosphate + L-Asparagine + L-Glutamate (EC 6.3.5.4), encoded by ASNS.

Asparagine degradation
- L-Asparagine + H2O => L-Aspartate + Ammonia in the unknownCompartment1. r0127 L-Asparagine + H2O --> L-Aspartate + Ammonia (EC 3.5.1.1), encoded by ASPG.

Beta-alanine synthesis
- L-Aspartate + H => beta-Alanine + CO2 in the unknownCompartment1. ASP1DC L-Aspartate --> beta-Alanine + CO2 (EC 4.1.1.11), encoded by GADL1. Closed in the default model.

Creatine ATP buffer
- ATP + Creatine <=> ADP + Phosphocreatine in the unknownCompartment1. CKc ATP + Creatine --> ADP + Phosphocreatine (EC 2.7.3.2), encoded by CKB or CKM.
- ATP + Creatine <=> ADP + Phosphocreatine in the unknownCompartment2. CK ATP + Creatine --> ADP + Phosphocreatine (EC 2.7.3.2), encoded by CKMT2.

Acetate production
- Acetyl-CoA + H2O => Acetate + CoA + H in the unknownCompartment1. ACOAHi Acetyl-CoA + H2O --> CoA + Acetate (EC 3.1.2.1), encoded by ACOT12.